Cysteine and methionine metabolism in Campylobacter fetus subsp. fetus 82-40
Subsystem of 360106.6 (emmamglass/PATHGENN), a genome-scale metabolic model of Campylobacter fetus subsp. fetus 82-40. It holds 18 reactions and 15 genes.
The model file names no subsystems; reactions are grouped by the subsystem or pathway that their identifiers have in BiGG, VMH, KEGG or MetaCyc, so a group may be only a fragment of its pathway.
Gene identifiers with a prefix, such as cff:CFF8240_0896, appear to be sequence matches in KEGG and can belong to other species.

- Acetyl-CoA + L-Serine <-> O-Acetyl-L-serine + CoA in the cytosol. Serine Acetyltransferase (EC 2.3.1.30), encoded by cff:CFF8240_0896 or mek:MSKOL_1342.
- H2S + O-Acetyl-L-serine -> Acetate + L-Cysteine in the cytosol. Cysteine Synthase (EC 2.5.1.47, 2.5.1.65), encoded by cff:CFF8240_0922.
- Mercaptopyruvate + L-Glutamate <-> 2-Oxoglutarate + L-Cysteine in the cytosol. CGT (EC 2.6.1.1, 2.6.1.3), encoded by cff:CFF8240_0897.
- L-Cysteate + 2-Oxoglutarate <-> L-Glutamate + 3-Sulfopyruvate in the cytosol. L-Cysteate:2-oxoglutarate aminotransferase (EC 2.6.1.1), encoded by cff:CFF8240_0897.
- 3-Sulfinoalanine + 2-Oxoglutarate <-> 3-Sulfinopyruvate + L-Glutamate in the cytosol. 3-Sulfino-L-Alanine:2-Oxoglutarate Aminotransferase (EC 2.6.1.1), encoded by cff:CFF8240_0897.
- (2R)-3-Sulfolactate + NAD <-> 3-Sulfopyruvate + NADH + H+ in the cytosol. (R)-2-hydroxyacid:NAD+ oxidoreductase (EC 1.1.1.272, 1.1.1.337), encoded by cft:CFF04554_0913.
- L-Cystine + 2 GSH <-> 2 L-Cysteine + Oxidized glutathione in the cytosol. Glutathione:L-Cystine Oxidoreductase (EC 1.8.4.4), no gene assigned.
- methylthioribose-1-phosphate <-> methylthioribulose-1-phosphate in the cytosol. 5-Methylthio-5-deoxy-D-ribose-1-phosphate ketol-isomerase (EC 5.3.1.23), encoded by aae:aq_2114.
- L-Homoserine + Succinyl-CoA -> O-Succinyl-L-homoserine + CoA in the cytosol. Homoserine O-Succinyltransferase (EC 2.3.1.46), encoded by cff:CFF8240_0613.
- Acetyl-CoA + L-Homoserine -> O-Acetyl-L-homoserine + CoA in the cytosol. Acetyl-CoA:L-homoserine O-acetyltransferase (EC 2.3.1.31), encoded by cff:CFF8240_0613.
- H2S + O-Acetyl-L-homoserine -> Acetate + Homocysteine in the cytosol. O-Acetyl-L-Homoserine:Hydrogen Sulfide S-(3-Amino-3-Carboxypropyl)Transferase (EC 2.5.1.49, 4.2.99.10), encoded by cff:CFF8240_0919.
- 5-Methyltetrahydrofolate + Homocysteine <-> L-Methionine + Tetrahydrofolate in the cytosol. 5-Methyltetrahydrofolate:L-homocysteine S-methyltransferase (EC 2.1.1.13), encoded by daa:AKL17_2636.
- L-Methionine + H2O + ATP -> S-Adenosyl-L-methionine + Phosphate + PPi + H+ in the cytosol. Methionine Adenosyltransferase (EC 2.5.1.6), encoded by cff:CFF8240_0721.
- DNA cytosine + S-Adenosyl-L-methionine <-> DNA 5-methylcytosine + S-Adenosyl-homocysteine + H+ in the cytosol. DNA (cytosine-5-)-methyltransferase (EC 2.1.1.37), encoded by ank:AnaeK_3948.
- H2O + S-Adenosyl-homocysteine <-> S-Ribosylhomocysteine + Adenine in the cytosol. S-Adenosyl-L-homocysteine homocysteinylribohydrolase (EC 3.2.2.9), encoded by mip:AXH82_09970 or cff:CFF8240_1515.
- 5-Methylthioadenosine + H2O <-> 5-Methylthio-D-ribose + Adenine in the cytosol. 5'-methylthioadenosine nucleosidase (EC 3.2.2.16, 3.2.2.9), encoded by mip:AXH82_09970 or cff:CFF8240_1515.
- S-Ribosylhomocysteine -> N-(3-Oxododecanoyl)homoserine lactone + Homocysteine in the cytosol. S-(5-deoxy-D-ribos-5-yl)-L-homocysteine homocysteine-lyase[(4S)-4,5-dihydroxypentan-2,3-dione-forming] (EC 4.4.1.21), encoded by cff:CFF8240_0111.
- Homocysteine + 5-Methyltetrahydropteroyltri-L-glutamate -> L-Methionine + Tetrahydropteroyltri-L-glutamate in the cytosol. 5-Methyltetrahydropteroyltriglutamate---Homocysteine S-Methyltransferase (EC 2.1.1.14), encoded by cff:CFF8240_0877.